draft (Fxe/biomodels): Peptidoglycan biosynthesis
Organism: an organism or community that the file does not name
5 reactions.

reaction | equation | compartment | EC | gene rule | PMID
R04617: UDP-N-acetylmuramoyl-L-alanyl-D-glutamyl-meso-2,6-diaminoheptanedioate:D-alanyl-D-alanine ligase(ADP-forming) | ATP + D-Alanyl-D-alanine + UDP-N-acetylmuramoyl-L-alanyl-D-gamma-glutamyl-meso-2_6-diaminopimelate → ADP + Orthophosphate + UDP-N-acetylmuramoyl-L-alanyl-D-glutamyl-6-carboxy-L-lysyl-D-alanyl-D-alanine | cytoplasm | 6.3.2.10, 6.3.2.13 | - | -
R05630: UDP-N-acetylmuramoyl-L-alanyl-gamma-D-glutamyl-meso-2,6-diaminopimeloyl-D-alanyl-D-alanine:undecaprenyl-phosphate phospho-N-acetylmuramoyl-pentapeptide-transferase | UDP-N-acetylmuramoyl-L-alanyl-D-glutamyl-6-carboxy-L-lysyl-D-alanyl-D-alanine + di-trans_poly-cis-Undecaprenyl phosphate → UMP + Undecaprenyl-diphospho-N-acetylmuramoyl-L-alanyl-D-glutamyl-meso-2_6-diaminopimeloyl-D-alanyl-D-alanine | cytoplasm | 2.7.8.13 | - | -
R05032: UDP-N-acetyl-D-glucosamine:undecaprenyl-diphospho-N-acetylmuramoyl-L-alanyl-gamma-D-glutamyl-meso-2,6-diaminopimeloyl-D-alanyl-D-alanine 4-beta-N-acetylglucosaminlytransferase | UDP-N-acetyl-alpha-D-glucosamine + Undecaprenyl-diphospho-N-acetylmuramoyl-L-alanyl-D-glutamyl-meso-2_6-diaminopimeloyl-D-alanyl-D-alanine → UDP + Undecaprenyl-diphospho-N-acetylmuramoyl-(N-acetylglucosamine)-L-alanyl-D-glutamyl-meso-2_6-diaminopimeloyl-D-alanyl-D-alanine | cytoplasm | 2.4.1.227 | - | -
R04519: [poly-N-acetyl-D-glucosaminyl-(1->4)-(N-acetyl-D-muramoylpentapeptide)]-diphosphoundecaprenol:[N-acetyl-D-glucosaminyl-(1->4)-N-acetyl-D-muramoylpentapeptide]-diphosphoundecaprenol polysaccharidetransferase | Undecaprenyl-diphospho-N-acetylmuramoyl-(N-acetylglucosamine)-L-alanyl-D-glutamyl-meso-2_6-diaminopimeloyl-D-alanyl-D-alanine → di-trans_poly-cis-Undecaprenyl diphosphate + Peptidoglycan | cytoplasm | 2.4.1.129 | - | -
R05627: undecaprenyl-diphosphate phosphohydrolase | H2O + di-trans_poly-cis-Undecaprenyl diphosphate → Orthophosphate + di-trans_poly-cis-Undecaprenyl phosphate | cytoplasm | 3.6.1.27 | - | -